EromaleaeSJ2008 (maureencarey/paradigm): Glutathione metabolism
Organism: an organism or community that the file does not name
5 reactions and 1 gene.
The model file names no subsystems; reactions are grouped by the subsystem or pathway that their identifiers have in BiGG, VMH, KEGG or MetaCyc, so a group may be only a fragment of its pathway.

reaction | equation | compartment | EC | gene rule | PMID
GTHPe: Glutathione peroxidase | 2 Reduced glutathione + Hydrogen peroxide → Oxidized glutathione + 2 H2O | extracellular space | 1.11.1.9 | - | -
GTHPi: Glutathione peridoxase | 2 Reduced glutathione + Hydrogen peroxide → Oxidized glutathione + 2 H2O | cytosol | 1.11.1.9 | (EROM_020350-t26_1-p1 and EROM_020350-t26_1-p1) or EROM_020350-t26_1-p1 | -
GTHAMPOR: AMP,sulfite:glutathione-disulfide oxidoreductase (adenosine-5'-phosphosulfate-forming), cytosol | AMP + Oxidized glutathione + H+ + Sulfite → Adenosine 5'-phosphosulfate + 2 Reduced glutathione | cytosol | 1.8.4.9 | - | -
GTHRDH_syn: Glutathione hydralase (periplasmic) | Reduced glutathione + H2O → Cys Gly + L-Glutamate | cytosol | 3.4.19.13 | - | -
GTHP_c2 | 2 Reduced glutathione + proteinSS → Oxidized glutathione + proteinSHSH | cytosol | - | - | -